Fluorobenzoate degradation in an organism or community that the file does not name
Subsystem of HOT1A3_Majority_nogap_model_SEED_model (wosnat/HOT1A3-model), a genome-scale metabolic model of an organism or community that the file does not name. It holds 3 reactions and 3 genes.
The model file names no subsystems; reactions are grouped by the subsystem or pathway that their identifiers have in BiGG, VMH, KEGG or MetaCyc, so a group may be only a fragment of its pathway.

1. 5-fluoromuconolactone lactonohydrolase (rxn07908_c0), EC 3.1.1.45
   H2O + 5-Fluoromuconolactone ⇌ 2 H+ + F- + Maleylacetate  (cytosol_0)
   Genes: ACZ81_RS14190

2. 4-fluoromuconolactone lactonohydrolase (rxn07909_c0), EC 3.1.1.45
   H2O + 4-Fluoromuconolactone ⇌ 2 H+ + F- + Maleylacetate  (cytosol_0)
   Genes: ACZ81_RS14190

3. rxn07894 (rxn07894_c0), EC 1.3.1.-
   NAD + 4-Fluorocyclohexadiene-cis,cis-1,2-diol ⇌ NADH + H+ + 4-Fluorocatechol  (cytosol_0)
   Genes: ACZ81_RS06825 or ACZ81_RS19190